Transport in Spiroplasma kunkelii CR2-3x
Subsystem of KBase model GCF_001274875.1, a genome-scale metabolic model of Spiroplasma kunkelii CR2-3x. It holds 32 reactions and 8 genes.
The model file names no subsystems; reactions are grouped by the subsystem or pathway that their identifiers have in BiGG, VMH, KEGG or MetaCyc, so a group may be only a fragment of its pathway.

reaction | equation | compartment | EC | gene rule | PMID
rxn10344_c0: Lead (Pb+2) ABC transporter | H2O [cytosol] + ATP [cytosol] + Pb [cytosol] → ADP [cytosol] + Phosphate [cytosol] + H+ [cytosol] + Pb [extracellular space] | several | - | SKUN_RS06430 and SKUN_RS04505 | -
rxn05542_c0: oligopeptide-transporting ATPase | H2O [cytosol] + ATP [cytosol] + L-alanylglycine [extracellular space] → ADP [cytosol] + Phosphate [cytosol] + H+ [cytosol] + L-alanylglycine [cytosol] | several | 3.6.3.23, 3.A.1.5.- | SKUN_RS03880 or SKUN_RS03890 or SKUN_RS03885 or SKUN_RS03875 | -
rxn05545_c0: Dipeptide transport via ABC system (ala-thr) | H2O [cytosol] + ATP [cytosol] + ala-L-Thr-L [extracellular space] → ADP [cytosol] + Phosphate [cytosol] + H+ [cytosol] + ala-L-Thr-L [cytosol] | several | 3.A.1.5.- | SKUN_RS03880 or SKUN_RS03890 or SKUN_RS03885 or SKUN_RS03875 | -
rxn05541_c0: Dipeptide transport via ABC system (ala-glu) | H2O [cytosol] + ATP [cytosol] + ala-L-glu-L [extracellular space] → ADP [cytosol] + Phosphate [cytosol] + H+ [cytosol] + ala-L-glu-L [cytosol] | several | 3.A.1.5.- | SKUN_RS03880 or SKUN_RS03890 or SKUN_RS03885 or SKUN_RS03875 | -
rxn05647_c0: salicin transport via PEP:Pyr PTS | Phosphoenolpyruvate [cytosol] + Salicin [extracellular space] ⇌ Pyruvate [cytosol] + Salicin-6P [cytosol] | several | - | SKUN_RS06805 | -
rxn05539_c0: oligopeptide-transporting ATPase | H2O [cytosol] + ATP [cytosol] + Cys-Gly [extracellular space] → ADP [cytosol] + Phosphate [cytosol] + H+ [cytosol] + Cys-Gly [cytosol] | several | 3.6.3.23, 3.A.1.5.- | SKUN_RS03880 or SKUN_RS03890 or SKUN_RS03885 or SKUN_RS03875 | -
rxn05535_c0: oligopeptide-transporting ATPase | H2O [cytosol] + ATP [cytosol] + Gly-Met [extracellular space] → ADP [cytosol] + Phosphate [cytosol] + H+ [cytosol] + Gly-Met [cytosol] | several | 3.6.3.23, 3.A.1.5.- | SKUN_RS03880 or SKUN_RS03890 or SKUN_RS03885 or SKUN_RS03875 | -
rxn05533_c0: oligopeptide-transporting ATPase | H2O [cytosol] + ATP [cytosol] + ala-L-asp-L [extracellular space] → ADP [cytosol] + Phosphate [cytosol] + H+ [cytosol] + ala-L-asp-L [cytosol] | several | 3.6.3.23, 3.A.1.5.- | SKUN_RS03880 or SKUN_RS03890 or SKUN_RS03885 or SKUN_RS03875 | -
rxn12850_c0: Gly-Phe ABC transporters | H2O [cytosol] + ATP [cytosol] + Gly-Phe [extracellular space] → ADP [cytosol] + Phosphate [cytosol] + H+ [cytosol] + Gly-Phe [cytosol] | several | 3.A.1.5.- | SKUN_RS03880 or SKUN_RS03890 or SKUN_RS03885 or SKUN_RS03875 | -
rxn12848_c0: Gly-Cys ABC transporters | H2O [cytosol] + ATP [cytosol] + Gly-Cys [extracellular space] → ADP [cytosol] + Phosphate [cytosol] + H+ [cytosol] + Gly-Cys [cytosol] | several | 3.A.1.5.- | SKUN_RS03880 or SKUN_RS03890 or SKUN_RS03885 or SKUN_RS03875 | -
rxn05547_c0: oligopeptide-transporting ATPase | H2O [cytosol] + ATP [cytosol] + Gly-Gln [extracellular space] → ADP [cytosol] + Phosphate [cytosol] + H+ [cytosol] + Gly-Gln [cytosol] | several | 3.6.3.23, 3.A.1.5.- | SKUN_RS03880 or SKUN_RS03890 or SKUN_RS03885 or SKUN_RS03875 | -
rxn05645_c0: riboflavin transport in via proton symport | H+ [extracellular space] + Riboflavin [extracellular space] ⇌ H+ [cytosol] + Riboflavin [cytosol] | several | - | SKUN_RS06135 | -
rxn10571_c0: Mg2+-importing ATPase | H2O [cytosol] + ATP [cytosol] + Mg [extracellular space] → ADP [cytosol] + Phosphate [cytosol] + H+ [cytosol] + Mg [cytosol] | several | 3.6.3.2, 7.2.2.m | - | -
rxn12851_c0: Gly-Try ABC transporters | H2O [cytosol] + ATP [cytosol] + Gly-Tyr [extracellular space] → ADP [cytosol] + Phosphate [cytosol] + H+ [cytosol] + Gly-Tyr [cytosol] | several | 3.A.1.5.- | SKUN_RS03880 or SKUN_RS03890 or SKUN_RS03885 or SKUN_RS03875 | -
rxn05544_c0: oligopeptide-transporting ATPase | H2O [cytosol] + ATP [cytosol] + Ala-Leu [extracellular space] → ADP [cytosol] + Phosphate [cytosol] + H+ [cytosol] + Ala-Leu [cytosol] | several | 3.6.3.23, 3.A.1.5.- | SKUN_RS03880 or SKUN_RS03890 or SKUN_RS03885 or SKUN_RS03875 | -
rxn05537_c0: oligopeptide-transporting ATPase | H2O [cytosol] + ATP [cytosol] + gly-asp-L [extracellular space] → ADP [cytosol] + Phosphate [cytosol] + H+ [cytosol] + gly-asp-L [cytosol] | several | 3.6.3.23 | SKUN_RS03880 or SKUN_RS03890 or SKUN_RS03885 or SKUN_RS03875 | -
rxn05538_c0: Dipeptide transport via ABC system (gly-pro-L) | H2O [cytosol] + ATP [cytosol] + gly-pro-L [extracellular space] → ADP [cytosol] + Phosphate [cytosol] + H+ [cytosol] + gly-pro-L [cytosol] | several | 3.A.1.5.- | SKUN_RS03880 or SKUN_RS03890 or SKUN_RS03885 or SKUN_RS03875 | -
rxn12849_c0: Gly-Leu ABC transporters | H2O [cytosol] + ATP [cytosol] + Gly-Leu [extracellular space] → ADP [cytosol] + Phosphate [cytosol] + H+ [cytosol] + Gly-Leu [cytosol] | several | 3.A.1.5.- | SKUN_RS03880 or SKUN_RS03890 or SKUN_RS03885 or SKUN_RS03875 | -
rxn05468_c0: O2 transport via diffusion | O2 [extracellular space] ⇌ O2 [cytosol] | several | - | - | -
rxn05534_c0: Dipeptide transport via ABC system (gly-glu) | H2O [cytosol] + ATP [cytosol] + gly-glu-L [extracellular space] → ADP [cytosol] + Phosphate [cytosol] + H+ [cytosol] + gly-glu-L [cytosol] | several | - | SKUN_RS03880 or SKUN_RS03890 or SKUN_RS03885 or SKUN_RS03875 | -
rxn05540_c0: oligopeptide-transporting ATPase | H2O [cytosol] + ATP [cytosol] + Ala-Gln [extracellular space] → ADP [cytosol] + Phosphate [cytosol] + H+ [cytosol] + Ala-Gln [cytosol] | several | 3.6.3.23, 3.A.1.5.- | SKUN_RS03880 or SKUN_RS03890 or SKUN_RS03885 or SKUN_RS03875 | -
rxn05536_c0: Dipeptide transport via ABC system (met-ala) | H2O [cytosol] + ATP [cytosol] + met-L-ala-L [extracellular space] → ADP [cytosol] + Phosphate [cytosol] + H+ [cytosol] + met-L-ala-L [cytosol] | several | 3.A.1.5.- | SKUN_RS03880 or SKUN_RS03890 or SKUN_RS03885 or SKUN_RS03875 | -
rxn05546_c0: Dipeptide transport via ABC system (gly-asn) | H2O [cytosol] + ATP [cytosol] + gly-asn-L [extracellular space] → ADP [cytosol] + Phosphate [cytosol] + H+ [cytosol] + gly-asn-L [cytosol] | several | 3.A.1.5.- | SKUN_RS03880 or SKUN_RS03890 or SKUN_RS03885 or SKUN_RS03875 | -
rxn05543_c0: oligopeptide-transporting ATPase | H2O [cytosol] + ATP [cytosol] + Ala-His [extracellular space] → ADP [cytosol] + Phosphate [cytosol] + H+ [cytosol] + Ala-His [cytosol] | several | 3.6.3.23, 3.A.1.5.- | SKUN_RS03880 or SKUN_RS03890 or SKUN_RS03885 or SKUN_RS03875 | -
rxn05467_c0: CO2 transporter via diffusion | CO2 [extracellular space] ⇌ CO2 [cytosol] | several | - | - | -
rxn10868_c0: ammonium transport out via K+ antiport | NH3 [extracellular space] + K+ [cytosol] → NH3 [cytosol] + K+ [extracellular space] | several | - | - | -
rxn10473_c0: chlorideion transport out via diffusion | Cl- [extracellular space] → Cl- [cytosol] | several | - | - | -
rxn10474_c0: cobalt transport in/out via permease (no H+) | Co2+ [extracellular space] → Co2+ [cytosol] | several | - | - | -
rxn05315_c0: ZN2t4 | Zn2+ [extracellular space] + H+ [cytosol] + K+ [cytosol] → Zn2+ [cytosol] + H+ [extracellular space] + K+ [extracellular space] | several | - | - | -
rxn05651_c0: sulfate transport in via proton symport | Sulfate [extracellular space] + H+ [extracellular space] → Sulfate [cytosol] + H+ [cytosol] | several | 2.A.53.-.- | - | -
rxn10481_c0: Copper transport via ABC system | H2O [cytosol] + ATP [cytosol] + Cu2+ [extracellular space] → ADP [cytosol] + Phosphate [cytosol] + Cu2+ [cytosol] + H+ [cytosol] | several | - | SKUN_RS06430 and SKUN_RS04505 | -
rxn05528_c0: Copper-transporting ATPase | H2O [cytosol] + ATP [cytosol] + Cu2+ [cytosol] → ADP [cytosol] + Phosphate [cytosol] + Cu2+ [extracellular space] + H+ [cytosol] | several | 3.6.3.-, 3.6.3.4, 3.A.3.-.- | SKUN_RS06430 and SKUN_RS04505 | -